One subsystem of CA (cumbof/muODE), a genome-scale metabolic model of an organism or community that the file does not name: 39 reactions and 1 gene.

- ATP + D-Fructose -> H+ + ADP + D-fructose-6-phosphate in the cytosol. ATP:D-fructose 6-phosphotransferase (EC 2.7.1.4), no gene assigned.
- H2O + Trehalose 6-phosphate -> D-Glucose + D-glucose-6-phosphate in the cytosol. alpha,alpha-Trehalose-6-phosphate phosphoglucohydrolase (EC 3.2.1.93), encoded by AAVN02000001_1_430.
- D-Glucose + ATP -> H+ + ADP + D-glucose-6-phosphate in the cytosol. ATP:D-glucose 6-phosphotransferase (EC 2.7.1.1, 2.7.1.2), no gene assigned.
- D-Glucose + ITP -> H+ + D-glucose-6-phosphate + IDP in the cytosol. ITP:D-glucose 6-phosphotransferase (EC 2.7.1.1, 2.7.1.2), no gene assigned.
- D-Glucose + dATP -> H+ + D-glucose-6-phosphate + dADP in the cytosol. dATP:D-glucose 6-phosphotransferase (EC 2.7.1.1, 2.7.1.2), no gene assigned.
- ITP + D-Fructose -> H+ + IDP + D-fructose-6-phosphate in the cytosol. ITP:D-fructose 6-phosphotransferase (EC 2.7.1.1, 2.7.1.2), no gene assigned.
- D-Fructose + dATP -> H+ + D-fructose-6-phosphate + dADP in the cytosol. dATP:D-fructose 6-phosphotransferase (EC 2.7.1.1, 2.7.1.2), no gene assigned.
- ATP + D-Mannose -> H+ + ADP + D-mannose-6-phosphate in the cytosol. ATP:D-mannose 6-phosphotransferase (EC 2.7.1.1, 2.7.1.2), no gene assigned.
- ITP + D-Mannose -> H+ + IDP + D-mannose-6-phosphate in the cytosol. ITP:D-mannose 6-phosphotransferase (EC 2.7.1.1, 2.7.1.2), no gene assigned.
- dATP + D-Mannose -> H+ + D-mannose-6-phosphate + dADP in the cytosol. dATP:D-mannose 6-phosphotransferase (EC 2.7.1.1, 2.7.1.2), no gene assigned.
- ATP + GLUM -> H+ + ADP + D-Glucosamine phosphate in the cytosol. ATP:D-glucosamine 6-phosphotransferase (EC 2.7.1.1, 2.7.1.2), no gene assigned.
- ITP + GLUM -> H+ + IDP + D-Glucosamine phosphate in the cytosol. ITP:D-glucosamine 6-phosphotransferase (EC 2.7.1.1, 2.7.1.2), no gene assigned.
- dATP + GLUM -> H+ + D-Glucosamine phosphate + dADP in the cytosol. dATP:D-glucosamine 6-phosphotransferase (EC 2.7.1.1, 2.7.1.2), no gene assigned.
- ATP + D-Hexose -> ADP + D-Hexose 6-phosphate in the cytosol. ATP:D-hexose 6-phosphotransferase (EC 2.7.1.1, 2.7.1.2), no gene assigned.
- ITP + D-Hexose -> IDP + D-Hexose 6-phosphate in the cytosol. ITP:D-hexose 6-phosphotransferase (EC 2.7.1.1, 2.7.1.2), no gene assigned.
- dATP + D-Hexose -> dADP + D-Hexose 6-phosphate in the cytosol. dATP:D-hexose 6-phosphotransferase (EC 2.7.1.1, 2.7.1.2), no gene assigned.
- ATP + Sorbitol -> H+ + ADP + Sorbitol 6-phosphate in the cytosol. ATP:D-hexose 6-phosphotransferase (EC 2.7.1.1, 2.7.1.2), no gene assigned.
- ITP + Sorbitol -> H+ + IDP + Sorbitol 6-phosphate in the cytosol. ITP:D-hexose 6-phosphotransferase (EC 2.7.1.1, 2.7.1.2), no gene assigned.
- dATP + Sorbitol -> H+ + dADP + Sorbitol 6-phosphate in the cytosol. dATP:D-hexose 6-phosphotransferase (EC 2.7.1.1, 2.7.1.2), no gene assigned.
- ITP + ALPHA-D-GLUCOSE -> H+ + IDP + 6-O-phosphonato-alpha-D-glucopyranose in the cytosol. ITP:D-glucose 6-phosphotransferase (EC 2.7.1.1, 2.7.1.2), no gene assigned.
- H2O + Trehalose 6-phosphate -> beta-D-Glucose + beta-D-Glucose 6-phosphate in the cytosol. R06113 (EC 3.2.1.93), encoded by AAVN02000001_1_430.
- beta-D-Glucose + ATP -> H+ + ADP + beta-D-Glucose 6-phosphate in the cytosol. ATP:beta-D-glucose 6-phosphotransferase (EC 2.7.1.1, 2.7.1.2), no gene assigned.
- beta-D-Glucose + ITP -> H+ + IDP + beta-D-Glucose 6-phosphate in the cytosol. ITP:D-glucose 6-phosphotransferase (EC 2.7.1.1, 2.7.1.2), no gene assigned.
- beta-D-Glucose + dATP -> H+ + dADP + beta-D-Glucose 6-phosphate in the cytosol. dATP:D-glucose 6-phosphotransferase (EC 2.7.1.1, 2.7.1.2), no gene assigned.
- ATP + D-Fructose -> H+ + ADP + 6-O-phosphonato-beta-D-fructofuranose in the cytosol. ATP:D-fructose 6-phosphotransferase (EC 2.7.1.4), no gene assigned.
- ITP + D-Fructose -> H+ + IDP + 6-O-phosphonato-beta-D-fructofuranose in the cytosol. ITP:D-fructose 6-phosphotransferase (EC 2.7.1.1, 2.7.1.2), no gene assigned.
- dATP + ALPHA-D-GLUCOSE -> H+ + dADP + 6-O-phosphonato-alpha-D-glucopyranose in the cytosol. dATP:D-glucose 6-phosphotransferase (EC 2.7.1.1, 2.7.1.2), no gene assigned.
- D-Fructose + dATP -> H+ + dADP + 6-O-phosphonato-beta-D-fructofuranose in the cytosol. dATP:D-fructose 6-phosphotransferase (EC 2.7.1.1, 2.7.1.2), no gene assigned.
- ATP + ALPHA-D-MANNOSE -> H+ + ADP + D-mannose-6-phosphate in the cytosol. ATP:D-mannose 6-phosphotransferase (EC 2.7.1.1, 2.7.1.2), no gene assigned.
- ATP + beta-D-Mannose -> H+ + ADP + D-mannose-6-phosphate in the cytosol. ATP:D-mannose 6-phosphotransferase (EC 2.7.1.1, 2.7.1.2), no gene assigned.
- ITP + ALPHA-D-MANNOSE -> H+ + IDP + D-mannose-6-phosphate in the cytosol. ITP:D-mannose 6-phosphotransferase (EC 2.7.1.1, 2.7.1.2), no gene assigned.
- ITP + beta-D-Mannose -> H+ + IDP + D-mannose-6-phosphate in the cytosol. ITP:D-mannose 6-phosphotransferase (EC 2.7.1.1, 2.7.1.2), no gene assigned.
- dATP + ALPHA-D-MANNOSE -> H+ + D-mannose-6-phosphate + dADP in the cytosol. dATP:D-mannose 6-phosphotransferase (EC 2.7.1.1, 2.7.1.2), no gene assigned.
- dATP + beta-D-Mannose -> H+ + D-mannose-6-phosphate + dADP in the cytosol. dATP:D-mannose 6-phosphotransferase (EC 2.7.1.1, 2.7.1.2), no gene assigned.
- ATP + ALPHA-D-GLUCOSE -> H+ + ADP + 6-O-phosphonato-alpha-D-glucopyranose in the cytosol. ATP:alpha-D-glucose 6-phosphotransferase (EC 2.7.1.1, 2.7.1.2), no gene assigned.
- ATP + beta-D-Glucosamine -> H+ + ADP + D-Glucosamine phosphate in the cytosol. ATP:D-glucosamine 6-phosphotransferase (EC 2.7.1.1, 2.7.1.2), no gene assigned.
- ITP + beta-D-Glucosamine -> H+ + IDP + D-Glucosamine phosphate in the cytosol. ITP:D-glucosamine 6-phosphotransferase (EC 2.7.1.1, 2.7.1.2), no gene assigned.
- dATP + beta-D-Glucosamine -> H+ + D-Glucosamine phosphate + dADP in the cytosol. dATP:D-glucosamine 6-phosphotransferase (EC 2.7.1.1, 2.7.1.2), no gene assigned.
- ATP + FRUCTOSE -> H+ + ADP + 6-O-phosphonato-beta-D-fructofuranose in the cytosol. ATP:D-fructose 6-phosphotransferase (EC 2.7.1.4), no gene assigned.

Subsystem: trehalose degradation I (low osmolarity)